One subsystem of Path2Models BMID000000140559, a genome-scale metabolic model of Gordonia bronchialis (strain ATCC 25592 / DSM 43247 / JCM 3198 / NCTC 10667): 27 reactions and 54 genes.
The model assigns no subsystems; reactions are grouped by the KEGG pathway of their KEGG reaction, so a group may be only a fragment of its pathway. Arrows are two-way because the pipeline did not curate directions.

1. selenophosphate:L-seryl-tRNASec selenium transferase, EC 2.9.1.1
   H(+) + phosphate + L-selenocysteinyl-tRNA(Sec) <-> selenophosphate + L-seryl-tRNA(Sec)  (intracellular)
   Genes: Gbro_3579 or MetaCyc_GHJF_3622_MONOMER

2. L-serine:tRNASec ligase (AMP-forming), EC 6.1.1.11
   H(+) + ATP + L-serine + tRNA(Sec) <-> diphosphate(3-) + AMP + L-seryl-tRNA(Sec)  (intracellular)
   Genes: Gbro_0180 or MetaCyc_GHJF_183_MONOMER

3. L-glutamate:tRNA(Glu) ligase (AMP-forming), EC 6.1.1.17, 6.1.1.24
   ATP + L-glutamate + tRNA(Glu) <-> diphosphate(3-) + AMP + L-glutamyl-tRNA(Glu)  (intracellular)
   Genes: Gbro_0414 or Gbro_3218 or MetaCyc_GHJF_3256_MONOMER or MetaCyc_GHJF_421_MONOMER

4. Glu-tRNA(Gln):L-glutamine amido-ligase(ADP-forming), EC 6.3.5.7
   H2O + ATP + L-glutamine zwitterion + L-glutamyl-tRNA(Glu) <-> 2 H(+) + ADP + L-glutamate + Gln-tRNA(Gln) + phosphate  (intracellular)
   Genes: Gbro_3235 or Gbro_3242 or Gbro_3243 or Gbro_4085 or MetaCyc_GHJF_3273_MONOMER or MetaCyc_GHJF_3280_MONOMER or MetaCyc_GHJF_3281_MONOMER

5. L-Glutamine:tRNA(Gln) ligase (AMP-forming), EC 6.1.1.18
   H(+) + diphosphate(3-) + AMP + Gln-tRNA(Gln) <-> ATP + L-glutamine zwitterion + tRNA(Gln)  (intracellular)

6. Asp-tRNA(Asn):L-glutamine amido-ligase (ADP-forming), EC 6.3.5.6
   H2O + ATP + L-glutamine zwitterion + L-aspartyl-tRNA(Asn) <-> 2 H(+) + ADP + L-glutamate + Asn-tRNA(Asn) + phosphate  (intracellular)
   Genes: Gbro_3235 or Gbro_3242 or Gbro_3243 or Gbro_4085 or MetaCyc_GHJF_3273_MONOMER or MetaCyc_GHJF_3280_MONOMER or MetaCyc_GHJF_3281_MONOMER

7. L-Asparagine:tRNA(Asn) ligase (AMP-forming), EC 6.1.1.22
   H(+) + diphosphate(3-) + AMP + Asn-tRNA(Asn) <-> L-asparagine zwitterion + ATP + tRNA(Asn)  (intracellular)

8. L-Aspartate:tRNAAsp ligase (AMP-forming), EC 6.1.1.-, 6.1.1.23
   ATP + L-aspartate(1-) + tRNA(Asn) <-> diphosphate(3-) + AMP + L-aspartyl-tRNA(Asn)  (intracellular)

9. L-Aspartate:tRNA(Asp) ligase (AMP-forming), EC 6.1.1.12, 6.1.1.23
   ATP + L-aspartate(1-) + tRNA(Asp) <-> diphosphate(3-) + AMP + L-aspartyl-tRNA(Asn)  (intracellular)
   Genes: Gbro_2314 or MetaCyc_GHJF_2346_MONOMER

10. L-Isoleucine:tRNA(Ile) ligase (AMP-forming), EC 6.1.1.5
   H(+) + diphosphate(3-) + AMP + L-isoleucyl-tRNA(Ile) <-> L-isoleucine zwitterion + ATP + tRNA(Ile)  (intracellular)
   Genes: Gbro_3007 or MetaCyc_GHJF_3039_MONOMER

11. L-Histidine:tRNA(His) ligase (AMP-forming), EC 6.1.1.21
   H(+) + diphosphate(3-) + AMP + L-histidyl-tRNA(His) <-> L-histidine zwitterion + ATP + tRNA(His)  (intracellular)
   Genes: Gbro_2311 or MetaCyc_GHJF_2343_MONOMER

12. L-Phenylalanine:tRNA(Ala) ligase (AMP-forming), EC 6.1.1.20
   H(+) + diphosphate(3-) + AMP + L-phenylalanyl-tRNA(Phe) <-> ATP + tRNA(Phe) + L-phenylalanine  (intracellular)
   Genes: Gbro_2842 or Gbro_2843 or MetaCyc_GHJF_2873_MONOMER or MetaCyc_GHJF_2874_MONOMER

13. L-Arginine:tRNA(Arg) ligase (AMP-forming), EC 6.1.1.19
   2 H(+) + diphosphate(3-) + AMP + Arg-tRNA(Arg) <-> ATP + L-argininium(1+) + tRNA(Arg)  (intracellular)
   Genes: Gbro_1899 or MetaCyc_GHJF_1919_MONOMER

14. L-Cysteine:tRNA(Cys) ligase (AMP-forming), EC 6.1.1.16
   H(+) + ATP + L-cysteine zwitterion + tRNA(Cys) <-> diphosphate(3-) + AMP + L-cysteinyl-tRNA(Cys)  (intracellular)
   Genes: Gbro_0973 or MetaCyc_GHJF_980_MONOMER or MetaCyc_GHJF_2475_MONOMER

15. glycine:tRNA(Gly) ligase (AMP-forming), EC 6.1.1.14
   H(+) + diphosphate(3-) + AMP + glycyl-tRNA(Gly) <-> glycine + ATP + tRNA(Gly)  (intracellular)
   Genes: Gbro_3146 or MetaCyc_GHJF_3182_MONOMER

16. L-Serine:tRNA(Ser) ligase (AMP-forming), EC 6.1.1.11
   H(+) + diphosphate(3-) + AMP + L-seryl-tRNA(Ser) <-> ATP + L-serine + tRNA(Ser)  (intracellular)
   Genes: Gbro_0180 or MetaCyc_GHJF_183_MONOMER

17. L-Methionine:tRNAMet ligase (AMP-forming), EC 6.1.1.10
   H(+) + diphosphate(3-) + AMP + Met-tRNA(Met) <-> ATP + L-methionine zwitterion + tRNA(Met)  (intracellular)
   Genes: Gbro_1490 or MetaCyc_GHJF_1507_MONOMER

18. L-Valine:tRNAVal ligase (AMP-forming), EC 6.1.1.9
   H(+) + diphosphate(3-) + AMP + L-valyl-tRNA(Val) <-> L-valine zwitterion + ATP + tRNA(Val)  (intracellular)
   Genes: Gbro_2053 or MetaCyc_GHJF_2082_MONOMER

19. L-Alanine:tRNA(Ala) ligase (AMP-forming), EC 6.1.1.7
   H(+) + diphosphate(3-) + AMP + Ala-tRNA(Ala) <-> ATP + L-alanine zwitterion + tRNA(Ala)  (intracellular)
   Genes: Gbro_2320 or MetaCyc_GHJF_2352_MONOMER

20. L-Lysine:tRNALys ligase (AMP-forming), EC 6.1.1.6
   H(+) + ATP + L-lysinium(1+) + MNXM95609 <-> diphosphate(3-) + AMP + L-lysyl-tRNA(Lys)  (intracellular)
   Genes: Gbro_0127 or Gbro_4000 or MetaCyc_GHJF_130_MONOMER or MetaCyc_GHJF_4044_MONOMER

21. L-Leucine:tRNA(Leu) ligase (AMP-forming), EC 6.1.1.4
   H(+) + diphosphate(3-) + AMP + Leu-tRNA(Leu) <-> L-leucine zwitterion + ATP + tRNA(Leu)  (intracellular)
   Genes: Gbro_4829 or MetaCyc_GHJF_4870_MONOMER

22. L-Threonine:tRNA(Thr) ligase (AMP-forming), EC 6.1.1.3
   H(+) + diphosphate(3-) + AMP + L-threonyl-tRNA(Thr) <-> L-threonine zwitterion + ATP + tRNA(Thr)  (intracellular)
   Genes: Gbro_2287 or MetaCyc_GHJF_2319_MONOMER

23. L-Tryptophan -tRNA(Trp) ligase (AMP-forming), EC 6.1.1.2
   H(+) + diphosphate(3-) + AMP + L-tryptophyl-tRNA(Trp) <-> ATP + tRNA(Trp) + L-tryptophan zwitterion  (intracellular)
   Genes: Gbro_1768 or MetaCyc_GHJF_1787_MONOMER

24. L-Tyrosine:tRNA(Tyr) ligase (AMP-forming), EC 6.1.1.1
   H(+) + diphosphate(3-) + AMP + L-tyrosyl-tRNA(Tyr) <-> ATP + L-tyrosine zwitterion + tRNA(Tyr)  (intracellular)
   Genes: Gbro_2831 or MetaCyc_GHJF_2862_MONOMER

25. L-proline:tRNA(Pro) ligase (AMP-forming), EC 6.1.1.15
   H(+) + diphosphate(3-) + AMP + L-prolyl-tRNA(Pro) <-> L-proline + ATP + tRNA(Pro)  (intracellular)
   Genes: Gbro_2147 or MetaCyc_GHJF_2176_MONOMER

26. L-Glutamate:tRNA(Gln) ligase (AMP-forming), EC 6.1.1.24
   H(+) + ATP + tRNA(Gln) + L-glutamate <-> diphosphate(3-) + AMP + L-glutamyl-tRNA(Glu)  (intracellular)
   Genes: MetaCyc_GHJF_3256_MONOMER

27. 10-Formyltetrahydrofolate:L-methionyl-tRNA N-formyltransferase, EC 2.1.2.9
   (6S)-5,6,7,8-tetrahydrofolate + N-formylmethionyl-tRNA(fMet) <-> 10-formyltetrahydrofolate(2-) + Met-tRNA(Met)  (intracellular)
   Genes: Gbro_0633 or Gbro_2350

Subsystem: Aminoacyl-tRNA biosynthesis